SRR9220197.asm1 (Gibbons-Lab/2021_microbiome_course_data): Pentose and glucuronate interconversions
Organism: an organism or community that the file does not name
6 reactions and 3 genes.
The model file names no subsystems; reactions are grouped by the subsystem or pathway that their identifiers have in BiGG, VMH, KEGG or MetaCyc, so a group may be only a fragment of its pathway.

1. Alpha-N-arabinofuranosidase
   Alpha-L-Arabinan (3 subunits) + 2 H2O → 3 L-Arabinose  (extracellular space)
   Genes: k141_21_566
   MetaNetX MNXR95166

2. D-arabinitol transport in via proton symporter
   D-Arabitol [extracellular space] + H+ [extracellular space] → D-Arabitol [cytosol] + H+ [cytosol]
   Genes: k141_62_123
   MetaNetX MNXR95189

3. D-arabitol dehydrogenase, EC 1.1.1.11
   D-Arabitol + Nicotinamide adenine dinucleotide ⇌ H+ + Nicotinamide adenine dinucleotide - reduced + D-Xylulose  (cytosol)
   Rhea 17921, 17922; KEGG R05604; MetaNetX MNXR95188

4. Arabinose reductase, EC 1.1.1.2, 1.1.1.21
   L-Arabinose + H+ + Nicotinamide adenine dinucleotide phosphate - reduced → L Arabinitol + Nicotinamide adenine dinucleotide phosphate  (cytosol)
   Genes: k141_55_46
   MetaNetX MNXR95911

5. Ribitol transport in via proton symporter
   H+ [extracellular space] + Ribitol [extracellular space] → H+ [cytosol] + Ribitol [cytosol]
   Genes: k141_62_123
   MetaNetX MNXR104121

6. Ribitol dehydrogenase, EC 1.1.1.56
   Nicotinamide adenine dinucleotide + Ribitol ⇌ H+ + Nicotinamide adenine dinucleotide - reduced + D-Ribulose  (cytosol)
   Rhea 20053, 20054; KEGG R01895; MetaNetX MNXR103437

Genes: k141_21_566, k141_62_123, k141_55_46